A KEGG organism pathway
Organism: Klebsiella pneumoniae subsp. rhinoscleromatis SB3432 (Prokaryotes > Bacteria > Enterobacteria > Klebsiella)
The steps and any description are KEGG's general ones. This genome's genes are matched to them by orthology.

[Reaction sequence 1]
Step 1: Malonyl-[acyl-carrier protein] => Malonyl-[acp] methyl ester. S-Adenosyl-L-methionine + Malonyl-[acyl-carrier protein] <=> S-Adenosyl-L-homocysteine + Malonyl-[acp] methyl ester (R09543, EC 2.1.1.197). Catalysed by malonyl-CoA O-methyltransferase: unnamed protein product (KPR_3786).
Step 2: Malonyl-[acp] methyl ester => 3-Ketoglutaryl-[acp] methyl ester. Malonyl-[acp] methyl ester + Malonyl-[acyl-carrier protein] <=> 3-Ketoglutaryl-[acp] methyl ester + CO2 + Acyl-carrier protein (R10115, EC 2.3.1.179, 2.3.1.41). Catalysed by 3-oxoacyl-[acyl-carrier-protein] synthase I: fabB (KPR_1993), unnamed protein product (KPR_4523); 3-oxoacyl-[acyl-carrier-protein] synthase II: unnamed protein product (KPR_4526).
Step 3: 3-Ketoglutaryl-[acp] methyl ester => 3-Hydroxyglutaryl-[acp] methyl ester. 3-Ketoglutaryl-[acp] methyl ester + NADPH + H+ <=> 3-Hydroxyglutaryl-[acp] methyl ester + NADP+ (R10116, EC 1.1.1.100). Catalysed by 3-oxoacyl-[acyl-carrier protein] reductase: unnamed protein product (KPR_4525), fabG (KPR_2598).
Step 4: 3-Hydroxyglutaryl-[acp] methyl ester => Enoylglutaryl-[acp] methyl ester. 3-Hydroxyglutaryl-[acp] methyl ester <=> Enoylglutaryl-[acp] methyl ester + H2O (R10117, EC 4.2.1.59). Catalysed by 3-hydroxyacyl-[acyl-carrier-protein] dehydratase: fabZ (KPR_1124).
Step 5: Enoylglutaryl-[acp] methyl ester => Glutaryl-[acp] methyl ester. Enoylglutaryl-[acp] methyl ester + NADPH + H+ <=> Glutaryl-[acp] methyl ester + NADP+ (R10118, EC 1.3.1.10). Catalysed by enoyl-[acyl-carrier protein] reductase I: fabI (KPR_2335).
Step 6: Glutaryl-[acp] methyl ester => 3-Ketopimeloyl-[acp] methyl ester. Glutaryl-[acp] methyl ester + Malonyl-[acyl-carrier protein] <=> 3-Ketopimeloyl-[acp] methyl ester + CO2 + Acyl-carrier protein (R10119, EC 2.3.1.179, 2.3.1.41). Catalysed by 3-oxoacyl-[acyl-carrier-protein] synthase I: fabB, unnamed protein product; 3-oxoacyl-[acyl-carrier-protein] synthase II: unnamed protein product.
Step 7: 3-Ketopimeloyl-[acp] methyl ester => 3-Hydroxypimeloyl-[acp] methyl ester. 3-Ketopimeloyl-[acp] methyl ester + NADPH + H+ <=> 3-Hydroxypimeloyl-[acp] methyl ester + NADP+ (R10120, EC 1.1.1.100). Catalysed by 3-oxoacyl-[acyl-carrier protein] reductase: unnamed protein product, fabG.
Step 8: 3-Hydroxypimeloyl-[acp] methyl ester => Enoylpimeloyl-[acp] methyl ester. 3-Hydroxypimeloyl-[acp] methyl ester <=> Enoylpimeloyl-[acp] methyl ester + H2O (R10121, EC 4.2.1.59). Catalysed by 3-hydroxyacyl-[acyl-carrier-protein] dehydratase: fabZ.
Step 9: Enoylpimeloyl-[acp] methyl ester => Pimeloyl-[acyl-carrier protein] methyl ester. Enoylpimeloyl-[acp] methyl ester + NADPH + H+ <=> Pimeloyl-[acyl-carrier protein] methyl ester + NADP+ (R10122, EC 1.3.1.10). Catalysed by enoyl-[acyl-carrier protein] reductase I: fabI.
Step 10: Pimeloyl-[acyl-carrier protein] methyl ester => Pimeloyl-[acyl-carrier protein]. Pimeloyl-[acyl-carrier protein] methyl ester + H2O <=> Pimeloyl-[acyl-carrier protein] + Methanol (R09725, EC 3.1.1.85). Catalysed by pimeloyl-[acyl-carrier protein] methyl ester esterase: bioH (KPR_0686).

[Further reactions]
- 8-Amino-7-oxononanoate => 7,8-Diaminononanoate. S-Adenosyl-L-methionine + 8-Amino-7-oxononanoate <=> S-Adenosyl-4-methylthio-2-oxobutanoate + 7,8-Diaminononanoate (R03231, EC 2.6.1.62). Catalysed by adenosylmethionine---8-amino-7-oxononanoate aminotransferase: bioA (KPR_3789).
- 7,8-Diaminononanoate => Dethiobiotin. ATP + 7,8-Diaminononanoate + CO2 <=> ADP + Orthophosphate + Dethiobiotin (R03182, EC 6.3.3.3). Catalysed by dethiobiotin synthetase: bioD (KPR_3785), bioD2 (KPR_2736).
- 8-Amino-7-(carboxyamino)nonanoate => Dethiobiotin. 8-Amino-7-(carboxyamino)nonanoate + ATP <=> Dethiobiotin + ADP + Orthophosphate (R12934, EC 6.3.3.3). Catalysed by dethiobiotin synthetase: bioD, bioD2.
- Biotin => Biotinyl-5'-AMP. ATP + Biotin <=> Diphosphate + Biotinyl-5'-AMP (R01074, EC 6.3.4.15). Catalysed by BirA family transcriptional regulator, biotin operon repressor / biotin---[acetyl-CoA-carboxylase] ligase: birA (KPR_0296).
- Biotinyl-5'-AMP => Holo-[carboxylase]. Biotinyl-5'-AMP + Apo-[carboxylase] <=> AMP + Holo-[carboxylase] (R05145, EC 6.3.4.15). Catalysed by BirA family transcriptional regulator, biotin operon repressor / biotin---[acetyl-CoA-carboxylase] ligase: birA.
- Biotin sulfoxide => Biotin. Biotin sulfoxide + NADPH + H+ <=> Biotin + NADP+ + H2O (R10127, EC 1.-.-.-). Catalysed by biotin/methionine sulfoxide reductase: unnamed protein product (KPR_5006), unnamed protein product (KPR_3934), unnamed protein product (KPR_3935).

The pathway described above: Biotin metabolism - Klebsiella pneumoniae subsp. rhinoscleromatis SB3432
KEGG pathway kpr00780
Class: Metabolism > Metabolism of cofactors and vitamins

[Modules complete in this genome]
- Pimeloyl-ACP biosynthesis, BioC-BioH pathway, malonyl-ACP => pimeloyl-ACP (M00572)
